# Mismatch repair - Shewanella sp. H8
KEGG pathway sheh03430
Organism: Shewanella sp. H8 (Prokaryotes > Bacteria > other Gammaproteobacteria > Shewanella)
Projected from a reference pathway through KEGG orthologs, so not all of it need apply to this organism.
Class: Genetic Information Processing > Replication and repair

[Genes]
mutS (ABIS04_13910): (GenBank) DNA mismatch repair protein MutS [K03555]
mutL (ABIS04_16025): (GenBank) DNA mismatch repair endonuclease MutL [K03572]
mutH (ABIS04_04765): (GenBank) DNA mismatch repair endonuclease MutH [K03573]
uvrD (ABIS04_16695): (GenBank) DNA helicase II [K03657; EC 5.6.2.4]
sbcB (ABIS04_07945): (GenBank) exodeoxyribonuclease I [K01141; EC 3.1.11.1]
xseA (ABIS04_13520): (GenBank) exodeoxyribonuclease VII large subunit [K03601; EC 3.1.11.6]
xseB (ABIS04_05555): (GenBank) exodeoxyribonuclease VII small subunit [K03602; EC 3.1.11.6]
recJ (ABIS04_15410): (GenBank) single-stranded-DNA-specific exonuclease RecJ [K07462; EC 3.1.-.-]
ABIS04_17785: single-stranded DNA-binding protein [K03111]
dnaE (ABIS04_12650): (GenBank) DNA polymerase III subunit alpha [K02337; EC 2.7.7.7]
dnaN (ABIS04_00010): (GenBank) DNA polymerase III subunit beta [K02338; EC 2.7.7.7]
dnaX (ABIS04_07430): (GenBank) DNA polymerase III subunit gamma/tau [K02343; EC 2.7.7.7]
holA (ABIS04_03770): (GenBank) DNA polymerase III subunit delta [K02340; EC 2.7.7.7]
holB (ABIS04_10675): (GenBank) DNA polymerase III subunit delta' [K02341; EC 2.7.7.7]
ABIS04_07515: exonuclease domain-containing protein [K02342; EC 2.7.7.7]
ABIS04_08685: 3'-5' exonuclease [K02342; EC 2.7.7.7]
dnaQ (ABIS04_10535): (GenBank) DNA polymerase III subunit epsilon [K02342; EC 2.7.7.7]
ABIS04_19600: 3'-5' exonuclease [K02342; EC 2.7.7.7]
ABIS04_14585: DNA polymerase III subunit chi [K02339; EC 2.7.7.7]
ligA (ABIS04_07080): (GenBank) NAD-dependent DNA ligase LigA [K01972; EC 6.5.1.2]
ABIS04_01710: Dam family site-specific DNA-(adenine-N6)-methyltransferase [K06223; EC 2.1.1.72]
